One subsystem of Skeletal Muscle ['T1(81384)'] (ACabbia/tissueModels-distance), a genome-scale metabolic model of an organism or community that the file does not name: 6 reactions and 12 genes.
The model file names no subsystems; reactions are grouped by the subsystem or pathway that their identifiers have in BiGG, VMH, KEGG or MetaCyc, so a group may be only a fragment of its pathway.

reaction | equation | compartment | EC | gene rule | PMID
glutamine-fructose-6-phosphate transaminase | D-fructose 6-phosphate(2-) + L-glutamine -> D-glucosamine 6-phosphate + L-glutamate(1-) | cytoplasm | 2.6.1.16 | HGNC:4241 or HGNC:4242 | -
mannose-1-phosphate guanylyltransferase (GDP) | GDP(3-) + H+ + D-mannose 1-phosphate -> GDP-alpha-D-mannose(2-) + phosphate | cytoplasm | 2.7.7.22 | HGNC:22923 or HGNC:22932 | -
GDP-D-mannose dehydratase | GDP-alpha-D-mannose(2-) -> GDP-4-dehydro-6-deoxy-alpha-D-mannose(2-) + H2O | cytoplasm | 4.2.1.47 | HGNC:4369 | -
myo-inositol 1-phosphatase | H2O + 1D-myo-inositol 1-phosphate(2-) -> myo-inositol + phosphate | cytoplasm | 3.1.3.25 | HGNC:6050 or HGNC:6051 or HGNC:7449 or HGNC:7450 | -
UDP-N-acetylglucosamine diphosphorylase | 2-acetamido-2-deoxy-D-glucopyranose 1-phosphate + H+ + UTP(4-) -> diphosphate(3-) + UDP-N-acetyl-alpha-D-glucosamine(2-) | cytoplasm | 2.7.7.23 | HGNC:12457 or HGNC:28082 | -
UDPglucose 6-dehydrogenase | H2O + 2 NAD(1-) + UDP-D-glucose(2-) -> 3 H+ + 2 NADH(2-) + UDP-alpha-D-glucuronate(3-) | cytoplasm | 1.1.1.22 | HGNC:12525 | -

Subsystem: Cell Envelope Biosynthesis